One subsystem of 1653434.9 (emmamglass/ProbioticsAndWomensHealth), a genome-scale metabolic model of Sellimonas intestinalis: 3 reactions and 1 gene.
The model file names no subsystems; reactions are grouped by the subsystem or pathway that their identifiers have in BiGG, VMH, KEGG or MetaCyc, so a group may be only a fragment of its pathway.

1. (-)-Limonene,NADPH:oxygen oxidoreductase (6-hydroxylating), EC 1.14.13.48
   Limonene + NADPH + O2 + H+ → (-)-trans-Carveol + H2O + NADP  (cytosol)
   Genes: ag:AAC25032

2. Carveol Dehydrogenase, EC 1.1.1.243
   NADP + (-)-trans-Carveol ⇌ Carvol + NADPH + H+  (cytosol)
   Genes: ag:AAC25032

3. (-)-Limonene,NADPH:oxygen oxidoreductase (7-hydroxylating), EC 1.14.13.49
   NADPH + O2 + H+ + Limonene → Perillyl alcohol + H2O + NADP  (cytosol)
   Genes: ag:AAC25032

Subsystem: Monoterpenoid biosynthesis